Thiamine metabolism in Dermacoccus nishinomiyaensis
Subsystem of Dermacoccus_nishinomiyaensis (opencobra/cobratoolbox), a genome-scale metabolic model of Dermacoccus nishinomiyaensis. It holds 8 reactions and 10 genes.

1. 4-amino-5-hydroxymethyl-2-methylpyrimidine synthetase
   Water + 5-amino-1-(5-phospho-D-ribosyl)imidazole → hydrogenphosphate + 0.5 O2 + 4-Amino-5-hydroxymethyl-2-methylpyrimidine + glycolaldehyde  (cytosol)
   Genes: g.244937.CDS.1351

2. hydroxymethylpyrimidine kinase (ATP), EC 2.7.1.49
   ATP + 4-Amino-5-hydroxymethyl-2-methylpyrimidine → proton + ADP + 4-Amino-2-methyl-5-phosphomethylpyrimidine  (cytosol)
   Genes: g.244937.CDS.2237

3. phosphomethylpyrimidine kinase, EC 2.7.4.7
   ATP + 4-Amino-2-methyl-5-phosphomethylpyrimidine → ADP + 2-Methyl-4-amino-5-hydroxymethylpyrimidine diphosphate  (cytosol)
   Genes: g.244937.CDS.2237

4. thiamine-phosphate diphosphorylase, EC 2.5.1.3
   proton + 4-Methyl-5-(2-phosphoethyl)-thiazole + 2-Methyl-4-amino-5-hydroxymethylpyrimidine diphosphate → Diphosphate + Thiamin monophosphate  (cytosol)
   Genes: g.244937.CDS.2134

5. thiamine-phosphate kinase, EC 2.7.4.16
   ATP + Thiamin monophosphate → ADP + Thiamine diphosphate  (cytosol)
   Genes: g.244937.CDS.1596

6. hydroxyethylthiazole kinase, EC 2.7.1.50
   ATP + 4-Methyl-5-(2-hydroxyethyl)-thiazole → proton + ADP + 4-Methyl-5-(2-phosphoethyl)-thiazole  (cytosol)
   Genes: g.244937.CDS.2021

7. thiazole phosphate synthesis
   ATP + L-cysteine + 1-deoxy-D-xylulose 5-phosphate + L-tyrosine → Water + proton + carbon dioxide + AMP + Diphosphate + L-alanine + 4-Methyl-5-(2-phosphoethyl)-thiazole + 4-Hydroxy-benzyl alcohol  (cytosol)
   Genes: unknown genes and (g.244937.CDS.1196 or g.244937.CDS.1594 or g.244937.CDS.2229) and unknown gene and (g.244937.CDS.845 or g.244937.CDS.528)

8. Thiamin pyrophosphokinase (EC 2.7.6.2)
   ATP + Thiamin → proton + Thiamine diphosphate + AMP  (cytosol)
   Genes: unknown gene

Genes: g.244937.CDS.1351, g.244937.CDS.2021, g.244937.CDS.2237, g.244937.CDS.1196, g.244937.CDS.1594, g.244937.CDS.2229, g.244937.CDS.845, g.244937.CDS.528, g.244937.CDS.1596, g.244937.CDS.2134